(R)-cysteate degradation in an organism or community that the file does not name
Subsystem of BO (cumbof/muODE), a genome-scale metabolic model of an organism or community that the file does not name. It holds 7 reactions and 3 genes.

1. L-Aspartate:2-oxoglutarate aminotransferase, EC 2.6.1.1, 2.6.1.57, 2.6.1.27
   2-Oxoglutarate + L-Aspartate <=> L-Glutamate + Oxaloacetate  (cytosol)
   Genes: CP012938_1_2358 or CP012938_1_3763 or CP012938_1_896
   KEGG R00355; MetaNetX MNXR96079

2. L-Phenylalanine:2-oxoglutarate aminotransferase, EC 2.6.1.1, 2.6.1.57, 2.6.1.27
   2-Oxoglutarate + L-Phenylalanine <=> L-Glutamate + Phenylpyruvate  (cytosol)
   Genes: CP012938_1_2358 or CP012938_1_3763 or CP012938_1_896
   MetaNetX MNXR102631

3. L-Tyrosine:2-oxoglutarate aminotransferase, EC 2.6.1.1, 2.6.1.57, 2.6.1.27
   2-Oxoglutarate + L-Tyrosine <=> L-Glutamate + p-hydroxyphenylpyruvate  (cytosol)
   Genes: CP012938_1_2358 or CP012938_1_3763 or CP012938_1_896
   KEGG R00734; MetaNetX MNXR105000

4. L-Cysteine:2-oxoglutarate aminotransferase, EC 2.6.1.1, 2.6.1.57, 2.6.1.27
   2-Oxoglutarate + L-Cysteine <=> L-Glutamate + Mercaptopyruvate  (cytosol)
   Genes: CP012938_1_2358 or CP012938_1_3763 or CP012938_1_896
   KEGG R00895, R00896; MetaNetX MNXR96990

5. L-Cysteate:2-oxoglutarate aminotransferase, EC 2.6.1.1, 2.6.1.57, 2.6.1.27
   2-Oxoglutarate + L-Cysteate <=> L-Glutamate + 3-Sulfopyruvate  (cytosol)
   Genes: CP012938_1_2358 or CP012938_1_3763 or CP012938_1_896
   KEGG R02433; MetaNetX MNXR95161

6. 3-Sulfino-L-alanine:2-oxoglutarate aminotransferase, EC 2.6.1.1, 2.6.1.57, 2.6.1.27
   2-Oxoglutarate + 3-Sulfinoalanine <=> L-Glutamate + 3-Sulfinopyruvate  (cytosol)
   Genes: CP012938_1_2358 or CP012938_1_3763 or CP012938_1_896
   KEGG R02619; MetaNetX MNXR107620

7. L-erythro-4-Hydroxyglutamate:2-oxoglutarate aminotransferase, EC 2.6.1.1, 2.6.1.57, 2.6.1.27
   2-Oxoglutarate + (2S,4R)-2-amino-4-hydroxypentanedioate <=> L-Glutamate + (2R)-2-hydroxy-4-oxopentanedioate  (cytosol)
   Genes: CP012938_1_2358 or CP012938_1_3763 or CP012938_1_896